1241616.6 (emmamglass/PATHGENN): Glycolysis / Gluconeogenesis
Organism: Staphylococcus aureus subsp. aureus DSM 20231
31 reactions and 54 genes.
The model file names no subsystems; reactions are grouped by the subsystem or pathway that their identifiers have in BiGG, VMH, KEGG or MetaCyc, so a group may be only a fragment of its pathway.
Identifiers like bkw:BkAM31D_08240 are KEGG genes, often of other species, which seem to stand in for this genome's matching genes.

1. ATP:alpha-D-glucose 6-phosphotransferase, EC 2.7.1.1, 2.7.1.2
   ALPHA-D-GLUCOSE + ATP <-> 6-O-phosphonato-alpha-D-glucopyranose + ADP + H+  (cytosol)
   Genes: bkw:BkAM31D_08240 or sam:MW1499 or para:BTO02_05230 or mtim:DIR46_18455 or hee:hmeg3_19115 or mnr:ACZ75_24340

2. Protein-N(pai)-phosphohistidine:sugar N(pai)-phosphotransferase, EC 2.7.1.69
   Protein N-pros-phosphohistidine + ALPHA-D-GLUCOSE <-> Protein histidine + 6-O-phosphonato-alpha-D-glucopyranose  (cytosol)
   Genes: sam:MW0163 or sam:MW2459 or vhl:BME96_14850 or sam:MW0218 or sac:SACOL1457

3. Protein-N(pai)-phosphohistidine:sugar N(pai)-phosphotransferase, EC 2.7.1.69
   Salicin + Protein N-pros-phosphohistidine <-> Salicin-6P + Protein histidine  (cytosol)
   Genes: vhl:BME96_14850 or sac:SACOL1457

4. Salicin 6-phosphate glucohydrolase, EC 3.2.1.86
   Salicin-6P + H2O <-> Saligenin + beta-D-Glucose 6-phosphate  (cytosol)
   Genes: sac:SACOL0251

5. Glucokinase, EC 2.7.1.1, 2.7.1.2
   beta-D-Glucose + ATP <-> beta-D-Glucose 6-phosphate + ADP + H+  (cytosol)
   Genes: bkw:BkAM31D_08240 or sam:MW1499 or para:BTO02_05230 or mtim:DIR46_18455 or hee:hmeg3_19115 or mnr:ACZ75_24340

6. Glucose-6-Phosphate Isomerase, EC 5.1.3.15, 5.3.1.9
   D-glucose-6-phosphate <-> beta-D-Glucose 6-phosphate  (cytosol)
   Genes: sao:SAOUHSC_00900 or eio:H9L01_02140

7. Glucose-6-Phosphate Isomerase, EC 5.3.1.9
   beta-D-Glucose 6-phosphate <-> D-fructose-6-phosphate  (cytosol)
   Genes: sao:SAOUHSC_00900 or eio:H9L01_02140

8. Arbutin 6-phosphate glucohydrolase, EC 3.2.1.86
   Arbutin-6P + H2O <-> Quinol + beta-D-Glucose 6-phosphate  (cytosol)
   Genes: sac:SACOL0251

9. Protein-N(pai)-phosphohistidine:sugar N(pai)-phosphotransferase, EC 2.7.1.69
   Ursin + Protein N-pros-phosphohistidine <-> Arbutin-6P + Protein histidine  (cytosol)
   Genes: vhl:BME96_14850 or sac:SACOL1457

10. RXN-6182, EC 5.3.1.9
   6-O-phosphonato-alpha-D-glucopyranose <-> 6-O-phosphonato-beta-D-fructofuranose  (cytosol)
   Genes: sao:SAOUHSC_00900 or eio:H9L01_02140

11. 6-phosphofructokinase, EC 2.7.1.11
   ATP + 6-O-phosphonato-beta-D-fructofuranose <-> 1,6-di-O-phosphonato-beta-D-fructofuranose + ADP + H+  (cytosol)
   Genes: sah:SaurJH1_1789

12. 1,6-Diphosphofructose aldolase, EC 4.1.2.13
   1,6-di-O-phosphonato-beta-D-fructofuranose <-> Glycerone-phosphate + Glyceraldehyde3-phosphate  (cytosol)
   Genes: sau:SA1927 or sac:SACOL2622

13. Triosephosphate Isomerase, EC 5.3.1.1
   Glyceraldehyde3-phosphate <-> Glycerone-phosphate  (cytosol)
   Genes: sau:SA0729

14. 3-phosphoglyceraldehyde dehydrogenase, EC 1.2.1.12, 1.2.1.59
   Glyceraldehyde3-phosphate + NAD + Phosphate <-> 1,3-Bisphospho-D-glycerate + NADH + H+  (cytosol)
   Genes: sau:SA0727 or sau:SA1510

15. 3-PGK, EC 2.7.2.3
   ATP + 3-Phosphoglycerate <-> ADP + 1,3-Bisphospho-D-glycerate  (cytosol)
   Genes: sau:SA0728

16. D-fructose 1,6-diphosphatase, EC 3.1.3.11
   H2O + 1,6-di-O-phosphonato-beta-D-fructofuranose <-> Phosphate + 6-O-phosphonato-beta-D-fructofuranose  (cytosol)
   Genes: sac:SACOL2527

17. ALCOHOL-DEHYDROG-RXN, EC 1.1.1.1, 1.1.1.71
   Ethanol + NAD <-> NADH + H+ + Acetaldehyde  (cytosol)
   Genes: sac:SACOL0135 or reh:H16_B1699 or sah:SaurJH1_0643 or ene:ENT_01630

18. Aldehyde Dehydrogenase, Putative (Aldh), EC 1.2.1.3, 1.2.1.5
   H2O + NAD + Acetaldehyde <-> NADH + Acetate + 2 H+  (cytosol)
   Genes: sau:SA1924 or sac:SACOL0154 or sam:MW1861

19. Acetyl-Coa Synthetase, EC 6.2.1.1
   ATP + CoA + Acetate -> PPi + AMP + Acetyl-CoA + H+  (cytosol)
   Genes: sae:NWMN_2506 or lok:Loa_02491 or sax:USA300HOU_1722

20. pyruvate synthase, EC 1.2.7.-, 1.2.7.1
   2 Oxidizedferredoxin + CoA + Pyruvate <-> 2 Reducedferredoxin + CO2 + Acetyl-CoA + H+  (cytosol)
   Genes: sac:SACOL1308 or sao:SAOUHSC_01267

21. DIHYDLIPACETRANS-RXN, EC 2.3.1.12
   Acetyl-CoA + Dihydrolipoamide <-> CoA + S-Acetyldihydrolipoamide  (cytosol)
   Genes: sam:MW0978

22. 2-(alpha-Hydroxyethyl)thiamine diphosphate:lipoamide, EC 1.2.4.1
   Lipoamide + 2-Hydroxyethyl-ThPP <-> TPP + S-Acetyldihydrolipoamide  (cytosol)
   Genes: sau:SA0943-1 or sau:SA0944

23. pyruvate dehydrogenase E1 component alpha subunit, EC 1.2.4.1, 2.2.1.6, 4.1.1.1
   Pyruvate + TPP + H+ -> CO2 + 2-Hydroxyethyl-ThPP  (cytosol)
   Genes: sao:SAOUHSC_02468 or sac:SACOL2043 or sau:SA0943-1 or sau:SA1860 or sau:SA0944

24. 2-Phospho-D-glycerate 2,3-phosphomutase, EC 5.4.2.1, 5.4.2.11, 5.4.2.12
   3-Phosphoglycerate <-> 2-Phospho-D-glycerate  (cytosol)
   Genes: sau:SA2204 or sac:SACOL0447 or sah:SaurJH1_0816 or seqi:A6J79_07920

25. 14-3-2-protein, EC 4.2.1.11
   2-Phospho-D-glycerate <-> H2O + Phosphoenolpyruvate  (cytosol)
   Genes: sau:SA0731

26. ATP:pyruvate 2-O-phosphotransferase, EC 2.7.1.40
   ADP + Phosphoenolpyruvate + H+ <-> ATP + Pyruvate  (cytosol)
   Genes: sau:SA1520

27. (S)-Lactate:NAD+ oxidoreductase, EC 1.1.1.27
   NAD + L-Lactate <-> NADH + Pyruvate + H+  (cytosol)
   Genes: sam:MW2521 or sac:SACOL0222

28. ATP:oxaloacetate carboxy-lyase (transphosphorylating), EC 4.1.1.49
   ATP + Oxaloacetate <-> ADP + CO2 + Phosphoenolpyruvate  (cytosol)
   Genes: sau:SA1609

29. Aldose 1-epimerase, EC 5.1.3.3
   D-Glucose <-> beta-D-Glucose  (cytosol)
   Genes: sam:MW2258

30. Enzyme N6-(Dihydrolipoyl)Lysine:Nad+ Oxidoreductase; Dihydrolipoyl Dehydrogenase, EC 1.8.1.4
   NAD + Dihydrolipoamide-E <-> Enzyme N6-(lipoyl)lysine + NADH + H+  (cytosol)
   Genes: sao:SAOUHSC_01043 or sam:MW1471

31. Phosphoglucomutase, EC 5.4.2.2, 5.4.2.5
   Glucose-1-phosphate <-> D-glucose-6-phosphate  (cytosol)
   Genes: sac:SACOL2501 or salx:SALLE_v1c03860